# Protein processing in endoplasmic reticulum - Burkholderia humptydooensis 2002721687
KEGG pathway bul04141
Organism: Burkholderia humptydooensis 2002721687 (Prokaryotes > Bacteria > Betaproteobacteria > Burkholderia)
The steps and any description are KEGG's general ones. This genome's genes are matched to them by orthology.
Class: Genetic Information Processing > Folding, sorting and degradation

The endoplasmic reticulum (ER) is a subcellular organelle where proteins are folded with the help of lumenal chaperones. Newly synthesized peptides enter the ER via the sec61 pore and are glycosylated. Correctly folded proteins are packaged into transport vesicles that shuttle them to the Golgi complex. Misfolded proteins are retained within the ER lumen in complex with molecular chaperones. Proteins that are terminally misfolded bind to BiP and are directed toward degradation through the proteasome in a process called ER-associated degradation (ERAD). Accumulation of misfolded proteins in the ER causes ER stress and activates a signaling pathway called the unfolded protein response (UPR). In certain severe situations, however, the protective mechanisms activated by the UPR are not sufficient to restore normal ER function and cells die by apoptosis.

Genes
- hflB (BW21_3724): ATP-dependent metallopeptidase HflB family protein [K13525]
- BW21_2874: hsp90 family protein [K04079]
- BW21_2525: hsp20/alpha crystallin family protein [K13993]
- BW21_3723: hsp20/alpha crystallin family protein [K13993]
- BW21_4198: hsp20/alpha crystallin family protein [K13993]
- BW21_4354: hsp20/alpha crystallin family protein [K13993]
